Galactose metabolism in Geobacter bemidjiensis (strain Bem / ATCC BAA-1014 / DSM 16622)
Subsystem of Path2Models BMID000000140854, a genome-scale metabolic model of Geobacter bemidjiensis (strain Bem / ATCC BAA-1014 / DSM 16622). It holds 13 reactions and 17 genes.
The model assigns no subsystems; reactions are grouped by the KEGG pathway of their KEGG reaction, so a group may be only a fragment of its pathway. Arrows are two-way because the pipeline did not curate directions.

1. ATP:alpha-D-glucose 6-phosphotransferase, EC 2.7.1.1, 2.7.1.2
   H(+) + alpha-D-glucose 6-phosphate(2-) + ADP <=> ATP + alpha-D-glucose  (intracellular)
   Genes: Gbem_1326 or Gbem_2002

2. alpha-D-Glucose 6-phosphate phosphohydrolase, EC 3.1.3.9
   H2O + alpha-D-glucose 6-phosphate(2-) <=> phosphate + alpha-D-glucose  (intracellular)
   Genes: Gbem_1326 or Gbem_2002

3. UTP:alpha-D-glucose-1-phosphate uridylyltransferase, EC 2.7.7.9
   H(+) + diphosphate(3-) + UDP-D-glucose(2-) <=> H(+) + UTP (3-) + alpha-D-glucose 1-phosphate(2-)  (intracellular)
   Genes: Gbem_1498 or MetaCyc_GHFR_1540_MONOMER

4. UDP-glucose:alpha-D-galactose-1-phosphate uridylyltransferase, EC 2.7.7.12
   alpha-D-galactose 1-phosphate(2-) + UDP-D-glucose(2-) <=> alpha-D-glucose 1-phosphate(2-) + UDP-alpha-D-galactose  (intracellular)
   Genes: Gbem_4017 or MetaCyc_GHFR_4085_MONOMER

5. alpha-D-Glucose 1-phosphate 1,6-phosphomutase, EC 5.4.2.10, 5.4.2.2, 5.4.2.5, 5.4.2.6, 5.4.2.8
   alpha-D-glucose 6-phosphate(2-) <=> alpha-D-glucose 1-phosphate(2-)  (intracellular)
   Genes: MetaCyc_GHFR_1610_MONOMER or MetaCyc_GHFR_4030_MONOMER

6. UDP-glucose 4-epimerase, EC 5.1.3.2
   UDP-D-glucose(2-) <=> UDP-alpha-D-galactose  (intracellular)
   Genes: Gbem_1683 or Gbem_3215 or MetaCyc_GHFR_3277_MONOMER

7. UTP:alpha-D-galactose-1-phosphate uridylyltransferase, EC 2.7.7.10
   H(+) + diphosphate(3-) + UDP-alpha-D-galactose <=> H(+) + UTP (3-) + alpha-D-galactose 1-phosphate(2-)  (intracellular)
   Genes: Gbem_4017 or MetaCyc_GHFR_4085_MONOMER

8. ATP:D-galactose 1-phosphotransferase, EC 2.7.1.6
   H(+) + alpha-D-galactose 1-phosphate(2-) + ADP <=> ATP + D-galactopyranose  (intracellular)
   Genes: Gbem_4019

9. UTP:D-Tagatose 6-phosphate 1-phosphotransferase, EC 2.7.1.11
   2 H(+) + D-tagatose 1,6-bisphosphate + UDP <=> UTP (3-) + D-tagatofuranose 6-phosphate(2-)  (intracellular)
   Genes: Gbem_2448 or Gbem_2820 or Gbem_3014 or Gbem_3234

10. ATP:D-tagatose-6-phosphate 1-phosphotransferase, EC 2.7.1.11, 2.7.1.144, 2.7.1.145, 2.7.1.56
   H(+) + D-tagatose 1,6-bisphosphate + ADP <=> ATP + D-tagatofuranose 6-phosphate(2-)  (intracellular)
   Genes: Gbem_2448 or Gbem_2820 or Gbem_3014 or Gbem_3234

11. CTP:D-Tagatose 6-phosphate 1-phosphotransferase, EC 2.7.1.11
   2 H(+) + D-tagatose 1,6-bisphosphate + CDP <=> CTP(3-) + D-tagatofuranose 6-phosphate(2-)  (intracellular)
   Genes: Gbem_2448 or Gbem_2820 or Gbem_3014 or Gbem_3234

12. ITP:D-Tagatose 6-phosphate 1-phosphotransferase, EC 2.7.1.11
   2 H(+) + D-tagatose 1,6-bisphosphate + IDP <=> ITP(3-) + D-tagatofuranose 6-phosphate(2-)  (intracellular)
   Genes: Gbem_2448 or Gbem_2820 or Gbem_3014 or Gbem_3234

13. UDP-D-galactopyranose furanomutase, EC 5.4.99.9
   UDP-alpha-D-galactose <=> UDP-alpha-D-galactofuranose  (intracellular)
   Genes: MetaCyc_GHFR_4083_MONOMER

Genes: Gbem_1326, Gbem_2002, Gbem_1498, MetaCyc_GHFR_1540_MONOMER, Gbem_2448, Gbem_2820, Gbem_3014, Gbem_3234, Gbem_1683, Gbem_3215, MetaCyc_GHFR_3277_MONOMER, Gbem_4017, MetaCyc_GHFR_4085_MONOMER, Gbem_4019, MetaCyc_GHFR_4083_MONOMER, MetaCyc_GHFR_1610_MONOMER, MetaCyc_GHFR_4030_MONOMER